Path2Models BMID000000141888: Reactions with no subsystem (part 1 of 4)
Organism: Acidimicrobium ferrooxidans (strain DSM 10331 / JCM 15462 / NBRC 103882 / ICP)
529 reactions and 321 genes.

- coenzyme M + Coenzyme B <-> CoM-S-S-CoB(4-) in the intracellular. Coenzyme B:coenzyme M:methanophenazine oxidoreductase (EC 1.8.98.1), encoded by Afer_0965 or Afer_0964 or Afer_0966.
- 2 H2O + formaldehyde <-> methanol + hydrogen peroxide in the intracellular. methanol:hydrogen-peroxide oxidoreductase (EC 1.11.1.21, 1.11.1.6, 1.11.1.7), encoded by Afer_0295.
- methanol + peptidyl-glutamate <-> a protein-L-glutamate--O5-methyl-ester + H2O in the intracellular. MNXR62022_i (EC 3.1.1.61), encoded by MetaCyc_GHMR_221_MONOMER.
- S-adenosyl-L-methionine + peptidyl-glutamate <-> a protein-L-glutamate--O5-methyl-ester + S-adenosyl-L-homocysteine in the intracellular. MNXR61903_i (EC 2.1.1.80), encoded by MetaCyc_GHMR_222_MONOMER.
- 2 H(+) + S-adenosyl-L-methionine + cobalt-precorrin-7 <-> CO(2) + S-adenosyl-L-homocysteine + cobalt-precorrin-8x in the intracellular. MNXR9219_i (EC 2.1.1.196), no gene assigned.
- cobalt-precorrin-8x <-> cobyrinate in the intracellular. MNXR37818_i, encoded by MetaCyc_GHMR_813_MONOMER.
- 2 H2O + 2 ATP + 2 L-glutamine zwitterion + cobyrinate <-> 3 H(+) + 2 ADP + 2 L-glutamate + 2 phosphate + cob(II)yrinic acid a,c diamide(4-) in the intracellular. MNXR63614_i (EC 6.3.5.11), encoded by MetaCyc_GHMR_136_MONOMER or MetaCyc_GHMR_818_MONOMER or MetaCyc_GHMR_2082_MONOMER.
- 3 H(+) + flavin mononucleotide + 2 cob(I)yrinate a,c-diamide <-> FMNH2 + 2 cob(II)yrinic acid a,c diamide(4-) in the intracellular. MNXR62101_i (EC 1.16.8.1), encoded by MetaCyc_GHMR_279_MONOMER.
- H(+) + NADH(2-) + FMNH2 + dioxygen <-> 5,6-dimethylbenzimidazole + D-erythrose 4-phosphate(2-) + unknown + NAD(+) in the intracellular. MNXR23444_i (EC 1.14.99.40), encoded by MetaCyc_GHMR_279_MONOMER.
- CoA + pyruvate + NAD(+) <-> NADH(2-) + CO(2) + acetyl-CoA(4-) in the intracellular. pyruvate:NAD+ 2-oxidoreductase (CoA-acetylating) (EC 1.2.1.-, 1.2.1.51, 1.2.4.1, 1.8.1.4, 2.3.1.12), encoded by Afer_0293 or Afer_0713 or Afer_0717 or Afer_0823 or Afer_0824 or Afer_0825 or Afer_0826 or MetaCyc_GHMR_723_MONOMER.
- 5,6,7,8-tetrahydrosarcinapterin + acetyl-CoA(4-) <-> 5-methyltetrahydrosarcinapterin(4-) + CoA + carbon monoxide(1+) in the intracellular. Tetrahydrosarcinapterin + Acetyl-CoA <=> 5-Methyl-H4SPT + CoA + CO (EC 2.3.1.-), encoded by Afer_1568 or Afer_1570.
- acetyl-CoA(4-) + Carboxybiotin-carboxyl-carrier protein <-> malonyl-CoA(5-) + Holo-[carboxylase] in the intracellular. Acetyl-CoA:carbon-dioxide ligase (ADP-forming) (EC 6.4.1.2), encoded by Afer_0730.
- ATP + bicarbonate + Holo-[carboxylase] <-> Carboxybiotin-carboxyl-carrier protein + ADP + phosphate in the intracellular. biotin-carboxyl-carrier-protein:carbon-dioxide ligase (ADP-forming) (EC 6.3.4.14), encoded by Afer_0730.
- CoA + 3-oxodecanoyl-CoA <-> acetyl-CoA(4-) + octanoyl-CoA(4-) in the intracellular. MNXR63113_i (EC 2.3.1.16), no gene assigned.
- CoA + 3-oxohexanoyl-CoA <-> acetyl-CoA(4-) + butanoyl-CoA in the intracellular. MNXR62627_i (EC 2.3.1.16), encoded by MetaCyc_GHMR_87_MONOMER.
- CoA + 4-hydroxybenzoyl-acetyl-CoA <-> acetyl-CoA(4-) + 4-hydroxybenzoyl-CoA(4-) in the intracellular. MNXR21332_i (EC 2.3.1.16), encoded by MetaCyc_GHMR_87_MONOMER.
- H(+) + acetyl-CoA(4-) + malonyl-CoA <-> CoA + CO(2) + acetoacetyl-CoA in the intracellular. MNXR62395_i (EC 2.3.1.194), encoded by MetaCyc_GHMR_1170_MONOMER.
- H(+) + NADPH + acetoacetyl-CoA <-> (S)-3-hydroxybutanoyl-CoA(4-) + NADP(+) in the intracellular. MNXR61626_i (EC 1.1.1.157), encoded by MetaCyc_GHMR_1561_MONOMER.
- H(+) + oxalatosuccinate(3-) + NADPH <-> D-threo-isocitrate(3-) + NADP(+) in the intracellular. MNXR5632_i (EC 1.1.1.-, 1.1.1.42), encoded by MetaCyc_GHMR_1926_MONOMER.
- D-threo-isocitrate(3-) + NADP(+) <-> CO(2) + 2-oxoglutarate + NADPH in the intracellular. MNXR3069_i (EC 1.1.1.42), encoded by MetaCyc_GHMR_1926_MONOMER.
- CoA + 2-oxoglutarate + NAD(+) <-> NADH(2-) + CO(2) + succinyl-CoA(5-) in the intracellular. 2-Oxoglutarate dehydrogenase complex (EC 1.2.1.52, 1.2.4.2, 1.8.1.4, 2.3.1.61), encoded by Afer_0293 or Afer_0717 or Afer_0718 or Afer_0826 or Afer_1732.
- 2 H(+) + 2-oxoglutarate + Enzyme N6-(lipoyl)lysine <-> CO(2) + [Dihydrolipoyllysine-residue succinyltransferase] S-succinyldihydrolipoyllysine in the intracellular. 2-oxoglutarate:[dihydrolipoyllysine-residue succinyltransferase]-lipoyllysine 2-oxidoreductase (decarboxylating, acceptor-succinylating) (EC 1.2.4.2), encoded by Afer_0293 or Afer_0717 or Afer_0718 or Afer_0826 or Afer_1732.
- H(+) + formate <-> CO(2) + H2 in the intracellular. R09094, encoded by Afer_0821 or MetaCyc_GHMR_379_MONOMER.
- NAD(+) + (2R,3S)-3-isopropylmalate(2-) <-> NADH(2-) + CO(2) + 4-methyl-2-oxopentanoate in the intracellular. RXN-13158.c (EC 1.1.1.85), encoded by Afer_1536 or MetaCyc_GHMR_1571_MONOMER.
- a cis-delta7-C26:1-[acp] + a malonyl-[acp] <-> a cis-delta9-3-oxo-C28:1-[acp] + CO(2) + holo-[acyl-carrier protein] in the intracellular. MNXR64033_i (EC 2.3.1.41), encoded by MetaCyc_GHMR_1106_MONOMER.
- CO(2) + a 3-oxo-myristoyl-[acp] + holo-[acyl-carrier protein] <-> a dodecanoyl-[acp] + a malonyl-[acp] in the intracellular. MNXR37884_i (EC 2.3.1.41), encoded by MetaCyc_GHMR_1106_MONOMER.
- a 3-oxo-pimelyl-[acp] methyl ester + CO(2) + holo-[acyl-carrier protein] <-> a glutaryl-[acp] methyl ester + a malonyl-[acp] in the intracellular. MNXR37413_i (EC 2.3.1.41), encoded by MetaCyc_GHMR_1106_MONOMER.
- CO(2) + a 3-oxo-octanoyl-[acp] + holo-[acyl-carrier protein] <-> a malonyl-[acp] + a hexanoyl-[acp] in the intracellular. MNXR37881_i (EC 2.3.1.41), encoded by MetaCyc_GHMR_1106_MONOMER.
- a cis-delta15-C34:1-[acp] + a malonyl-[acp] <-> a cis-delta17-3-oxo-C36:1-[acp] + CO(2) + holo-[acyl-carrier protein] in the intracellular. MNXR64084_i (EC 2.3.1.41), encoded by MetaCyc_GHMR_1106_MONOMER.
- H2O + a palmitoyl-[acp] <-> H(+) + palmitate + holo-[acyl-carrier protein] in the intracellular. MNXR37887_i (EC 3.1.2.14), no gene assigned.
- CO(2) + a 3-oxoacyl-[acp] + holo-[acyl-carrier protein] <-> a 2,3,4-saturated fatty acyl-[acp] + a malonyl-[acp] in the intracellular. MNXR36837_i (EC 2.3.1.41), encoded by MetaCyc_GHMR_1106_MONOMER.
- H(+) + NADH(2-) + a trans-2-enoyl-[acyl-carrier protein] <-> a 2,3,4-saturated fatty acyl-[acp] + NAD(+) in the intracellular. MNXR20330_i (EC 1.3.1.9), no gene assigned.
- H(+) + a trans-2-enoyl-[acyl-carrier protein] + NADPH <-> NADP(+) + a 2,3,4-saturated fatty acyl-[acp] in the intracellular. MNXR20331_i (EC 1.3.1.10), no gene assigned.
- H(+) + NADPH + a 3-oxo-octanoyl-[acp] <-> a (R)-3-hydroxyoctanoyl-[acp] + NADP(+) in the intracellular. MNXR23868_i (EC 1.1.1.100), no gene assigned.
- H2O + a trans oct-2-enoyl-[acp] <-> a (R)-3-hydroxyoctanoyl-[acp] in the intracellular. MNXR20007_i (EC 4.2.1.59), no gene assigned.
- H(+) + NADPH + an acetoacetyl-[acp] <-> NADP(+) + a (R)-3-hydroxybutanoyl-[acp] in the intracellular. MNXR23861_i (EC 1.1.1.100), no gene assigned.
- H2O + a crotonyl-[acp] <-> a (R)-3-hydroxybutanoyl-[acp] in the intracellular. MNXR20006_i (EC 4.2.1.59), no gene assigned.
- H(+) + NADPH + 4-(3'-acetyl-5'-hydroxy-4'-oxo-1',4'-dihydronapthalen-2'-yl)-3-oxobutanoate <-> NADP(+) + (S)-4-(3'-acetyl-5'-hydroxy-4'-oxo-1',4'-dihydronapthalen-2'-yl)-3-hydroxybutanoate in the intracellular. MNXR18770_i (EC 1.1.1.-), no gene assigned.
- H(+) + NADPH + a 3-oxo-hexanoyl-[acp] <-> an (R)-3-hydroxyhexanoyl-[acp] + NADP(+) in the intracellular. MNXR23864_i (EC 1.1.1.100), no gene assigned.
- H2O + a trans hex-2-enoyl-[acp] <-> an (R)-3-hydroxyhexanoyl-[acp] in the intracellular. MNXR23865_i (EC 4.2.1.59), no gene assigned.
- H(+) + NADPH + acetoacetyl-CoA <-> (R)-3-hydroxybutanoyl-CoA(4-) + NADP(+) in the intracellular. MNXR63284_i (EC 1.1.1.36), encoded by MetaCyc_GHMR_1107_MONOMER.
- H(+) + (S)-2-hydroxy-2-ethyl-3-oxobutanoate + NADPH <-> (2R,3R)-2,3-dihydroxy-3-methylpentanoate + NADP(+) in the intracellular. MNXR3146_i (EC 1.1.1.86), encoded by MetaCyc_GHMR_1584_MONOMER.
- a quinone + NADPH <-> NADP(+) + semiquinone in the intracellular. NADPH2:quinone oxidoreductase (EC 1.6.5.5), encoded by MetaCyc_GHMR_1024_MONOMER.
- H(+) + NADPH + selenodiglutathione(2-) <-> H(+) + NADP(+) + glutathione + glutathioselenol(1-) in the intracellular. MNXR62701_i, no gene assigned.
- H(+) + NADPH + glutathioselenol(1-) <-> NADP(+) + glutathione + hydrogen selenide in the intracellular. MNXR62703_i, no gene assigned.
- 3 H(+) + selenous acid + AMP + glutathione disulfide(2-) <-> 2 H(+) + adenosine 5'-phosphoselenate + 2 glutathione in the intracellular. MNXR62674_i (EC 1.8.4.9), no gene assigned.
- hypoglycin A + glutathione <-> hypoglycin B + L-cysteinylglycine in the intracellular. MNXR23659_i (EC 2.3.2.2), encoded by MetaCyc_GHMR_707_MONOMER.
- (4S)-4-hydroxy-2,3,4,5-tetrahydro-(2S)-dipicolinate + NADPH + H(+) <-> (S)-2,3,4,5-tetrahydrodipicolinate(2-) + NADP(+) + H2O in the intracellular. RXN-14014, encoded by MetaCyc_GHMR_656_MONOMER.
- H(+) + a quinone + NADPH <-> a quinol + NADP(+) in the intracellular. NADPH:quinone oxidoreductase (EC 1.6.5.10, 1.6.5.2), encoded by MetaCyc_GHMR_1024_MONOMER.
- a quinone + (S)-malate <-> a quinol + oxaloacetate in the intracellular. MNXR37177_i (EC 1.1.5.4), encoded by MetaCyc_GHMR_1925_MONOMER.
- citrate <-> acetate + oxaloacetate in the intracellular. citrate oxaloacetate-lyase (forming acetate from the pro-S carboxymethyl group of citrate) (EC 4.1.3.6), encoded by Afer_1777 or Afer_1835 or Afer_2022 or MetaCyc_GHMR_1819_MONOMER.
- H(+) + thioredoxin + trioxidosulfanidosulfate(1-) + O-acetyl-L-serine zwitterion <-> thioredoxin disulfide + acetate + L-cysteine zwitterion + HSO(3)(-) in the intracellular. O3-acetyl-L-serine:thiosulfate 2-amino-2-carboxyethyltransferase (reducing, L-cysteine-forming) (EC 2.5.1.47, 2.5.1.49, 4.2.99.8), encoded by Afer_0269 or Afer_1336.
- H(+) + acetate + L-methionine zwitterion <-> methanethiol + O-acetyl-L-homoserine zwitterion in the intracellular. O-acetyl-L-homoserine:methanethiol 3-amino-3-carboxypropyltransferase (EC 2.5.1.49, 4.2.99.10), encoded by MetaCyc_GHMR_733_MONOMER.
- 1-methylthio-xylulose 5-phosphate: C6H11O7PS + 2 H(+) <-> 1-deoxy-D-xylulose 5-phosphate(2-) + methanethiol in the intracellular. RXN-14007, no gene assigned.
- 4-methyl-5-(2-phosphonatooxyethyl)thiazole(2-) <-> C15815 + 1-deoxy-D-xylulose 5-phosphate(2-) + L-tyrosine zwitterion in the intracellular. R07464, encoded by Afer_1154.
- 2-iminoacetate + C15815 + L-tyrosine zwitterion <-> 4-methyl-5-(2-phosphonatooxyethyl)thiazole(2-) in the intracellular. R07465, encoded by Afer_1154.
- 2-iminoacetate + 1-deoxy-D-xylulose 5-phosphate(2-) + a thiocarboxy-adenylated-[ThiS-Protein] <-> a ThiS sulfur-carrier protein + 2 H2O + (R,Z)- 2-(2-carboxy-4-methylthiazol-5(2H)-ylidene)ethyl phosphate in the intracellular. MNXR24802_i (EC 2.8.1.10), no gene assigned.
- diphosphate(3-) + a carboxy-adenylated-[ThiS sulfur-carrier protein] <-> a ThiS sulfur-carrier protein + ATP in the intracellular. MNXR24017_i (EC 2.7.7.73), no gene assigned.
- 2 H(+) + 2-Methyl-4-amino-5-hydroxymethylpyrimidine diphosphate + (R,Z)- 2-(2-carboxy-4-methylthiazol-5(2H)-ylidene)ethyl phosphate <-> diphosphate(3-) + CO(2) + thiamine(1+) monophosphate(2-) in the intracellular. MNXR62641_i (EC 2.5.1.3), encoded by MetaCyc_GHMR_721_MONOMER.
- glycine + a [glycine-cleavage complex H protein] N6-lipoyl-L-lysine <-> a [glycine-cleavage complex H protein] N6-aminomethyldihydrolipoyl-L-lysine + CO(2) in the intracellular. MNXR20389_i (EC 1.4.4.2), encoded by MetaCyc_GHMR_1138_MONOMER or MetaCyc_GHMR_1139_MONOMER.
- a [glycine-cleavage complex H protein] N6-aminomethyldihydrolipoyl-L-lysine + (6S)-5,6,7,8-tetrahydrofolate <-> a [glycine-cleavage complex H protein] N6-dihydrolipoyl-L-lysine + NH4(+) + (6R)-5,10-methylenetetrahydrofolate in the intracellular. MNXR20390_i (EC 2.1.2.10), encoded by MetaCyc_GHMR_1140_MONOMER.
- H(+) + NADH(2-) + a [glycine-cleavage complex H protein] N6-lipoyl-L-lysine <-> a [glycine-cleavage complex H protein] N6-dihydrolipoyl-L-lysine + NAD(+) in the intracellular. MNXR23378_i (EC 1.8.1.4), encoded by MetaCyc_GHMR_302_MONOMER or MetaCyc_GHMR_727_MONOMER or MetaCyc_GHMR_839_MONOMER.
- H(+) + NADH(2-) + a [2-oxoglutarate dehydrogenase E2 protein] N6-lipoyl-L-lysine <-> a [2-oxoglutarate dehydrogenase E2 protein] N6-dihydrolipoyl-L-lysine + NAD(+) in the intracellular. MNXR22917_i (EC 1.8.1.4), no gene assigned.
- H(+) + a [2-oxoglutarate dehydrogenase E2 protein] N6-dihydrolipoyl-L-lysine + succinyl-CoA <-> CoA + a [2-oxoglutarate dehydrogenase E2 protein] N6-S-succinyldihydrolipoyl-L-lysine in the intracellular. MNXR63852_i (EC 2.3.1.61), no gene assigned.
- 2 H(+) + a [2-oxoglutarate dehydrogenase E2 protein] N6-lipoyl-L-lysine + 2-oxoglutarate <-> a [2-oxoglutarate dehydrogenase E2 protein] N6-S-succinyldihydrolipoyl-L-lysine + CO(2) in the intracellular. MNXR19607_i (EC 1.2.4.2), no gene assigned.
- H(+) + a palmitoyl-[acp] + malonyl-CoA <-> a 3-oxo-stearoyl-[acp] + CoA + CO(2) in the intracellular. MNXR63788_i (EC 2.3.1.41), encoded by MetaCyc_GHMR_1109_MONOMER or MetaCyc_GHMR_1106_MONOMER.
- H(+) + a 3-oxo-stearoyl-[acp] + NADPH <-> a (R)-3-hydroxystearoyl-[acp] + NADP(+) in the intracellular. MNXR23932_i (EC 1.1.1.100), no gene assigned.
- a trans-octadec-2-enoyl-[acp] + H2O <-> a (R)-3-hydroxystearoyl-[acp] in the intracellular. MNXR23933_i (EC 4.2.1.59), no gene assigned.
- H(+) + cobalt-precorrin-6A + NADPH <-> cobalt-precorrin-6B + NADP(+) in the intracellular. MNXR1262_i, no gene assigned.
- H(+) + S-adenosyl-L-homocysteine + cobalt-precorrin-7 <-> S-adenosyl-L-methionine + cobalt-precorrin-6B in the intracellular. MNXR17541_i (EC 2.1.1.-), no gene assigned.
- precorrin-7: C44H52N4O14 + S-adenosyl-L-methionine <-> precorrin-8X(7-) + S-adenosyl-L-homocysteine + 2 H(+) in the intracellular. RXN-13826, encoded by MetaCyc_GHMR_821_MONOMER.
- precorrin-6B + S-adenosyl-L-methionine <-> precorrin-7: C44H52N4O14 + S-adenosyl-L-homocysteine + CO(2) + 3 H(+) in the intracellular. RXN-13824, encoded by MetaCyc_GHMR_821_MONOMER.
- 2 H(+) + S-adenosyl-L-homocysteine + cobalt-precorrin-6A <-> S-adenosyl-L-methionine + cobalt-precorrin-5B in the intracellular. MNXR9218_i (EC 2.1.1.195), encoded by MetaCyc_GHMR_820_MONOMER.
- H2O + cobalt-precorrin-5A <-> H(+) + cobalt-precorrin-5B + acetaldehyde in the intracellular. MNXR9226_i (EC 3.7.1.12), encoded by MetaCyc_GHMR_815_MONOMER.
- 2 H2O + acetaldehyde <-> hydrogen peroxide + ethanol in the intracellular. MNXR1047_i (EC 1.11.1.6), encoded by MetaCyc_GHMR_304_MONOMER.
- ethanol + phosphate <-> ethyl phosphate(2-) + H2O in the intracellular. MNXR23435_i (EC 3.1.3.1), encoded by MetaCyc_GHMR_537_MONOMER.
- 2-amino-3-hydroxybutanoic acid <-> glycine + acetaldehyde in the intracellular. MNXR63891_i (EC 4.1.2.5), encoded by MetaCyc_GHMR_690_MONOMER.
- H(+) + 2-iminoacetate + hydrogen peroxide <-> glycine + dioxygen in the intracellular. MNXR22261_i (EC 1.4.3.19), encoded by MetaCyc_GHMR_1173_MONOMER.
- H2O + sarcosine + dioxygen <-> hydrogen peroxide + methylammonium + glyoxylate in the intracellular. sarcosine:oxygen oxidoreductase (deaminating) (EC 1.4.3.19), encoded by MetaCyc_GHMR_1173_MONOMER.
- H2O + N-ethylglycine zwitterion + dioxygen <-> hydrogen peroxide + glyoxylate + ethylamine in the intracellular. N-ethylglycine:oxygen oxidoreductase (deaminating) (EC 1.4.3.19), encoded by MetaCyc_GHMR_1173_MONOMER.
- D-threo-isocitrate(3-) <-> succinate(2-) + glyoxylate in the intracellular. MNXR3074_i (EC 4.1.3.1), no gene assigned.
- H(+) + 2-iminoacetate + H2O <-> NH4(+) + glyoxylate in the intracellular. MNXR62931_i (EC 1.4.3.19), no gene assigned.
- H(+) + pyridoxal 5'-phosphate + 4 H2O + phosphate <-> NH4(+) + D-glyceraldehyde 3-phosphate + D-ribose 5-phosphate in the intracellular. pyridoxal 5'-phosphate synthase (glutamine hydrolyzing) (EC 4.3.3.6), encoded by MetaCyc_GHMR_1245_MONOMER.
- H(+) + pyridoxal 5'-phosphate + 3 H2O + L-glutamate + phosphate <-> L-glutamine zwitterion + D-glyceraldehyde 3-phosphate + D-ribose 5-phosphate in the intracellular. pyridoxal 5'-phosphate synthase (glutamine hydrolyzing) (EC 4.3.3.6), encoded by MetaCyc_GHMR_1245_MONOMER.
- an alkylamine + a [protein]-L-glutamine <-> NH4(+) + a protein-N5-alkylglutamine in the intracellular. MNXR61515_i (EC 2.3.2.13), encoded by MetaCyc_GHMR_1710_MONOMER.
- 2 H(+) + carbamoyl phosphate(2-) + 2 ADP + phosphate <-> NH4(+) + 2 ATP + bicarbonate in the intracellular. R07641 (EC 6.3.4.16, 6.3.5.5), encoded by MetaCyc_GHMR_740_MONOMER or MetaCyc_GHMR_1046_MONOMER or MetaCyc_GHMR_1739_MONOMER or MetaCyc_GHMR_1740_MONOMER.
- H(+) + ADP + phosphate + (S)-methylmalonyl-CoA <-> ATP + bicarbonate + propanoyl-CoA in the intracellular. MNXR62080_i (EC 6.4.1.3), encoded by MetaCyc_GHMR_1045_MONOMER or MetaCyc_GHMR_1376_MONOMER.
- H(+) + NADH(2-) + bicarbonate + propanoyl-CoA <-> CoA + H2O + 2-methyl-3-oxopropanoate + NAD(+) in the intracellular. MNXR61460_i (EC 1.2.1.27), encoded by MetaCyc_GHMR_956_MONOMER.
- H(+) + NADH(2-) + a [pyruvate dehydrogenase E2 protein] N6-lipoyl-L-lysine <-> a [pyruvate dehydrogenase E2 protein] N6-dihydrolipoyl-L-lysine + NAD(+) in the intracellular. MNXR24110_i (EC 1.8.1.4), encoded by MetaCyc_GHMR_723_MONOMER.
- CoA + a [pyruvate dehydrogenase E2 protein] N6-S-acetyldihydrolipoyl-L-lysine <-> a [pyruvate dehydrogenase E2 protein] N6-dihydrolipoyl-L-lysine + acetyl-CoA(4-) in the intracellular. MNXR24111_i (EC 2.3.1.12), encoded by MetaCyc_GHMR_723_MONOMER.
- CoA + 3,22-dioxochol-4-en-24-oyl-CoA <-> acetyl-CoA(4-) + 3-oxo-23,24-bisnorchol-4-en-22-oyl-CoA in the intracellular. MNXR22325_i (EC 2.3.1.16), encoded by MetaCyc_GHMR_87_MONOMER.
- CoA + 3-oxo-5,6-dehydrosuberyl-CoA <-> acetyl-CoA(4-) + 2,3-dehydroadipyl-CoA in the intracellular. MNXR63950_i (EC 2.3.1.16, 2.3.1.n11), encoded by MetaCyc_GHMR_1400_MONOMER.
- H2O + 2,3-dehydroadipyl-CoA <-> 3-hydroxyadipyl-CoA in the intracellular. MNXR63951_i (EC 4.2.1.17), encoded by MetaCyc_GHMR_97_MONOMER or MetaCyc_GHMR_298_MONOMER or MetaCyc_GHMR_570_MONOMER or MetaCyc_GHMR_597_MONOMER or MetaCyc_GHMR_1048_MONOMER or MetaCyc_GHMR_1403_MONOMER or MetaCyc_GHMR_1404_MONOMER or MetaCyc_GHMR_1526_MONOMER or MetaCyc_GHMR_1821_MONOMER.
- 3 H(+) + acetyl-CoA(4-) + 3-hydroxyadipyl-CoA <-> CoA + 2-[(1R,6S)-1,6-dihydroxycyclohexa-2,4-dien-1-yl]acetyl-coA + 2 H2O in the intracellular. MNXR55229_i, encoded by MetaCyc_GHMR_570_MONOMER or MetaCyc_GHMR_597_MONOMER or MetaCyc_GHMR_1048_MONOMER or MetaCyc_GHMR_1403_MONOMER or MetaCyc_GHMR_1404_MONOMER or MetaCyc_GHMR_1526_MONOMER or MetaCyc_GHMR_1821_MONOMER.
- CoA + 3-oxo-fatty acyl-CoA(4-) <-> acetyl-CoA(4-) + a 2,3,4-saturated fatty acyl CoA in the intracellular. MNXR61995_i (EC 2.3.1.16), encoded by MetaCyc_GHMR_87_MONOMER.
- H2O + a 2,3,4-saturated fatty acyl CoA <-> H(+) + CoA + a 2,3,4-saturated fatty acid in the intracellular. MNXR64197_i (EC 3.1.2.2), encoded by MetaCyc_GHMR_1877_MONOMER.
- H2O + 3-[(3aS,4S,5R,7aS)-5-hydroxy-7a-methyl-1-oxo-octahydro-1H-inden-4-yl]-3-oxopropanoyl-CoA <-> H(+) + 3-[(3aS,4S,5R,7aS)-5-hydroxy-7a-methyl-1-oxo-octahydro-1H-indene-4-carboxylate + acetyl-CoA(4-) in the intracellular. MNXR22346_i (EC 3.1.2.-), no gene assigned.
- CoA + a [methyl-Co(III) corrinoid Fe-S protein] + carbon monoxide <-> acetyl-CoA(4-) + a [Co(I) corrinoid Fe-S protein] in the intracellular. MNXR61853_i (EC 2.3.1.169), no gene assigned.
- 5-methyltetrahydrofolate(2-) + a [Co(I) corrinoid Fe-S protein] <-> (6S)-5,6,7,8-tetrahydrofolate + a [methyl-Co(III) corrinoid Fe-S protein] in the intracellular. MNXR20546_i (EC 2.1.1.258), no gene assigned.
- (6S)-5,6,7,8-tetrahydrofolate + N-formylmethionyl-tRNA(fMet) <-> 10-formyltetrahydrofolate(2-) + L-methionyl-tRNA(fMet) in the intracellular. MNXR62026_i (EC 2.1.2.9), encoded by MetaCyc_GHMR_1727_MONOMER.
- CoA + β-ketovaleryl-CoA <-> acetyl-CoA(4-) + propanoyl-CoA in the intracellular. MNXR62625_i (EC 2.3.1.9), encoded by MetaCyc_GHMR_269_MONOMER or MetaCyc_GHMR_1400_MONOMER or MetaCyc_GHMR_113_MONOMER.
- H(+) + NADH(2-) + propanoyl-CoA <-> CoA + NAD(+) + propanal in the intracellular. MNXR62675_i (EC 1.2.1.-), no gene assigned.
- H(+) + NADH(2-) + an [apo BCAA dehydrogenase E2 protein] N6-lipoyl-L-lysine <-> an [apo BCAA dehydrogenase E2 protein] N6-dihydrolipoyl-L-lysine + NAD(+) in the intracellular. MNXR22918_i (EC 1.8.1.4), no gene assigned.
- isobutyryl-CoA + an [apo BCAA dehydrogenase E2 protein] N6-dihydrolipoyl-L-lysine <-> an [apo BCAA dehydrogenase E2 protein] N6-S-[2-methylpropanoyl]dihydrolipoyl-L-lysine + CoA in the intracellular. MNXR19382_i (EC 2.3.1.168), no gene assigned.
- H(+) + 3-methyl-2-oxobutanoate + an [apo BCAA dehydrogenase E2 protein] N6-lipoyl-L-lysine <-> an [apo BCAA dehydrogenase E2 protein] N6-S-[2-methylpropanoyl]dihydrolipoyl-L-lysine + CO(2) in the intracellular. MNXR61463_i (EC 1.2.4.4), no gene assigned.
- H(+) + 2-oxoglutarate <-> CO(2) + 4-oxobutanoate in the intracellular. 2-Oxoglutarate carboxy-lyase (EC 4.1.1.71), encoded by MetaCyc_GHMR_1772_MONOMER or MetaCyc_GHMR_1665_MONOMER.
- H(+) + a dodecanoyl-[acp] + malonyl-CoA <-> CoA + CO(2) + a 3-oxo-myristoyl-[acp] in the intracellular. MNXR63796_i (EC 2.3.1.41), encoded by MetaCyc_GHMR_1109_MONOMER or MetaCyc_GHMR_1106_MONOMER.
- H(+) + NADPH + a 3-oxo-myristoyl-[acp] <-> NADP(+) + an (3R)-3-hydroxymyristoyl-[acp] in the intracellular. MNXR23878_i (EC 1.1.1.100), no gene assigned.
- H2O + a trans tetradec-2-enoyl-[acp] <-> an (3R)-3-hydroxymyristoyl-[acp] in the intracellular. MNXR23879_i (EC 4.2.1.59), no gene assigned.
- glycolaldehyde + H(+) + NADPH <-> ethylene glycol + NADP(+) in the intracellular. RXN-14023, encoded by MetaCyc_GHMR_97_MONOMER or MetaCyc_GHMR_583_MONOMER or MetaCyc_GHMR_1226_MONOMER or MetaCyc_GHMR_1408_MONOMER.
- H(+) + H(+) + apo-4'-lycopenoate + NADPH <-> apo-4'-lycopenal + H2O + NADP(+) in the intracellular. MNXR62516_i (EC 1.2.1.-), encoded by MetaCyc_GHMR_97_MONOMER or MetaCyc_GHMR_583_MONOMER or MetaCyc_GHMR_1226_MONOMER or MetaCyc_GHMR_1408_MONOMER.
- a (1'-hydroxy-3',5'-dioxo-2'-(3''-oxobutanoyl)cyclohexyl)-3,5-dioxohexanethioate-[PKS-acp] + NADPH <-> a (1',5'-dihydroxy-3'-oxo-2'-(3''-oxobutanoyl)cyclohexyl)-3,5-dioxohexanethioate-[PKS-acp] + NADP(+) in the intracellular. MNXR24381_i (EC 1.3.1.-), encoded by MetaCyc_GHMR_274_MONOMER or MetaCyc_GHMR_726_MONOMER or MetaCyc_GHMR_1332_MONOMER or MetaCyc_GHMR_1487_MONOMER.
- a (1',5'-dihydroxy-3'-oxo-2'-(3''-oxobutanoyl)cyclohexyl)-3,5-dioxohexanethioate-[PKS-acp] <-> a (3'-hydroxy-2'-(3''-oxobutanoyl)phenyl)-3,5-dioxohexanethioate-[PKS-acp] + 2 H2O in the intracellular. MNXR24382_i (EC 4.2.1.-), no gene assigned.
- H2O + a polyketide synthase containing an [acp] domain + 4-(3'-acetyl-5'-hydroxy-4'-oxo-1',4'-dihydronapthalen-2'-yl)-3-oxobutanoate <-> a (3'-hydroxy-2'-(3''-oxobutanoyl)phenyl)-3,5-dioxohexanethioate-[PKS-acp] in the intracellular. MNXR24383_i (EC 4.-.-.-), no gene assigned.
- H(+) + a 3-oxo-cis-Δ7-tetradecenoyl-[acp] + NADPH <-> a 3R-hydroxy cis Δ7-tetradecenoyl-[acp] + NADP(+) in the intracellular. MNXR20965_i (EC 1.1.1.100), no gene assigned.
- a 3R-hydroxy cis Δ7-tetradecenoyl-[acp] <-> a trans-Δ3-cis-Δ7-tetradecenoyl-[acp] + H2O in the intracellular. MNXR20966_i (EC 4.2.1.59), no gene assigned.
- H(+) + a trans-Δ3-cis-Δ7-tetradecenoyl-[acp] + NADPH <-> a cis-Δ7-tetradecenoyl-[acp] + NADP(+) in the intracellular. MNXR20967_i (EC 1.3.1.10), no gene assigned.
- a 3-oxo-cis-Δ9-hexadecenoyl-[acp] + CO(2) + holo-[acyl-carrier protein] <-> a cis-Δ7-tetradecenoyl-[acp] + a malonyl-[acp] in the intracellular. MNXR37316_i (EC 2.3.1.41), encoded by MetaCyc_GHMR_1106_MONOMER.
- CoA + CO(2) + a 3-oxo-behenoyl-[acp] <-> icosanoyl-CoA(4-) + a malonyl-[acp] in the intracellular. MNXR24531_i (EC 2.3.1.41), encoded by MetaCyc_GHMR_1109_MONOMER or MetaCyc_GHMR_1106_MONOMER.
- CO(2) + a 3-oxo-decanoyl-[acp] + holo-[acyl-carrier protein] <-> an octanoyl-[acp] + a malonyl-[acp] in the intracellular. MNXR37882_i (EC 2.3.1.41), encoded by MetaCyc_GHMR_1106_MONOMER.
- H(+) + an octanoyl-[acp] + malonyl-CoA <-> CoA + CO(2) + a 3-oxo-decanoyl-[acp] in the intracellular. MNXR63794_i (EC 2.3.1.41), encoded by MetaCyc_GHMR_1109_MONOMER or MetaCyc_GHMR_1106_MONOMER.
- H(+) + NADPH + a 3-oxo-decanoyl-[acp] <-> NADP(+) + an (R)-3-hydroxydecanoyl-[acp] in the intracellular. MNXR23871_i (EC 1.1.1.100), no gene assigned.
- H2O + a trans-Δ2-decenoyl-[acp] <-> an (R)-3-hydroxydecanoyl-[acp] in the intracellular. MNXR20342_i (EC 4.2.1.59), encoded by MetaCyc_GHMR_1768_MONOMER.
- H(+) + a 3-oxo-cis-Δ9-hexadecenoyl-[acp] + NADPH <-> a 3R-hydroxy cis Δ9-hexadecenoyl-[acp] + NADP(+) in the intracellular. MNXR20969_i (EC 1.1.1.100), no gene assigned.
- a 3R-hydroxy cis Δ9-hexadecenoyl-[acp] <-> a trans-Δ3-cis-Δ9-hexadecenoyl-[acp] + H2O in the intracellular. MNXR20970_i (EC 4.2.1.59), no gene assigned.
- H(+) + a trans-Δ3-cis-Δ9-hexadecenoyl-[acp] + NADPH <-> NADP(+) + a palmitoleoyl-[acp] in the intracellular. MNXR20971_i (EC 1.3.1.10), no gene assigned.
- H2O + a palmitoleoyl-[acp] <-> H(+) + holo-[acyl-carrier protein] + palmitoleate in the intracellular. MNXR37888_i (EC 3.1.2.14), no gene assigned.
- a 3-oxo-cis-Δ7-tetradecenoyl-[acp] + CO(2) + holo-[acyl-carrier protein] <-> a cis-Δ5-dodecenoyl-[acp] + a malonyl-[acp] in the intracellular. MNXR37315_i (EC 2.3.1.41), encoded by MetaCyc_GHMR_1109_MONOMER or MetaCyc_GHMR_1106_MONOMER.
- CO(2) + a 3-oxo-dodecanoyl-[acp] + holo-[acyl-carrier protein] <-> a decanoyl-[acp] + a malonyl-[acp] in the intracellular. MNXR37883_i (EC 2.3.1.41), encoded by MetaCyc_GHMR_1106_MONOMER.
- H(+) + NADH(2-) + a trans-Δ2-decenoyl-[acp] <-> a decanoyl-[acp] + NAD(+) in the intracellular. MNXR23951_i (EC 1.3.1.9), no gene assigned.
- H(+) + a decanoyl-[acp] + malonyl-CoA <-> CoA + CO(2) + a 3-oxo-dodecanoyl-[acp] in the intracellular. MNXR63795_i (EC 2.3.1.41), encoded by MetaCyc_GHMR_1109_MONOMER or MetaCyc_GHMR_1106_MONOMER.